Naphthalene degradation in Staphylococcus aureus subsp aureus TW20
Subsystem of AGORA2 Staphylococcus aureus subsp aureus TW20, a genome-scale metabolic model of Staphylococcus aureus subsp aureus TW20, version 2.01. It holds 3 reactions and 1 gene.

1. salicylate,NADH:oxygen oxidoreductase (HSNOOX), EC 1.14.13.1
   4-Hydroxymethylsalicylate + 2 H+ + NADH + O2 → 4-Hydroxymethylcatechol + CO2 + H2O + NAD+  (cytosol)
   Genes: SATW20_RS13365
   MetaNetX MNXR74932

2. salicylate,NADH:oxygen oxidoreductase (MCREAOOX), EC 1.14.13.1
   2 H+ + m-Cresotic acid + NADH + O2 → 4-Methylcatechol + CO2 + H2O + NAD+  (cytosol)
   Genes: SATW20_RS13365
   MetaNetX MNXR60327

3. salicylate,NADH:oxygen oxidoreductase (SNOOX), EC 1.14.13.1
   3-Methylsalicylate + 2 H+ + NADH + O2 → 3-Methylcatechol + CO2 + H2O + NAD+  (cytosol)
   Genes: SATW20_RS13365
   MetaNetX MNXR60320